Path2Models BMID000000141697: Fatty acid biosynthesis
Organism: Blattabacterium sp. (Mastotermes darwiniensis) str. MADAR
41 reactions and 10 genes.
The model assigns no subsystems; reactions are grouped by the KEGG pathway of their KEGG reaction, so a group may be only a fragment of its pathway. Arrows are two-way because the pipeline did not curate directions.

1. R07765, EC 1.3.1.93
   H(+) + NADH(2-) + (2E)-Octadecenoyl-[acp] ⇌ Octadecanoyl-[acyl-carrier protein] + NAD(+)  (intracellular)
   Genes: MADAR_079
   KEGG R07765

2. Hexadecanoyl-[acyl-carrier protein]:malonyl-CoA C-acyltransferase(decarboxylating, oxoacyl- and enoyl-reducing), EC 1.3.1.9, 2.3.1.86
   H(+) + NADH(2-) + trans-Hexadec-2-enoyl-[acp] ⇌ NAD(+) + palmitoyl-[acyl-carrier protein]  (intracellular)
   Genes: MADAR_079
   KEGG R04969

3. R07762, EC 2.3.1.179, 2.3.1.199, 2.3.1.41
   CO(2) + 3-Oxostearoyl-[acp] + holo-[acyl-carrier protein] ⇌ carboxyacetyl-[acyl-carrier protein] + palmitoyl-[acyl-carrier protein]  (intracellular)
   Genes: MADAR_533
   KEGG R07762

4. Hexadecanoyl-[acyl-carrier protein:malonyl-CoA C-acyltransferase(decarboxylating, oxoacyl- and enoyl-reducing and thioester-hydrolysing), EC 1.3.1.10, 2.3.1.85
   H(+) + trans-Hexadec-2-enoyl-[acp] + NADPH ⇌ NADP(+) + palmitoyl-[acyl-carrier protein]  (intracellular)
   Genes: MADAR_079
   KEGG R04970

5. R07763, EC 1.1.1.100
   H(+) + 3-Oxostearoyl-[acp] + NADPH ⇌ 3-Hydroxyoctadecanoyl-[acp] + NADP(+)  (intracellular)
   Genes: MADAR_548
   KEGG R07763

6. (3R)-3-Hydroxypalmitoyl-[acyl-carrier-protein]:NADP+ oxidoreductase, EC 1.1.1.100, 2.3.1.85, 2.3.1.86
   H(+) + 3-oxopalmitoyl-[acyl-carrier protein] + NADPH ⇌ (3R)-3-Hydroxypalmitoyl-[acyl-carrier protein] + NADP(+)  (intracellular)
   Genes: MADAR_548
   KEGG R04543

7. (3R)-3-Hydroxypalmitoyl-[acyl-carrier-protein] hydro-lyase, EC 2.3.1.85, 2.3.1.86, 4.2.1.59, 4.2.1.61
   H2O + trans-Hexadec-2-enoyl-[acp] ⇌ (3R)-3-Hydroxypalmitoyl-[acyl-carrier protein]  (intracellular)
   Genes: MADAR_567
   KEGG R04544

8. (3R)-3-Hydroxytetradecanoyl-[acyl-carrier-protein]:NADP+ oxidoreductase, EC 1.1.1.100, 2.3.1.85, 2.3.1.86
   H(+) + 3-Oxotetradecanoyl-[acp] + NADPH ⇌ (3R)-3-Hydroxytetradecanoyl-[acyl-carrier protein] + NADP(+)  (intracellular)
   Genes: MADAR_548
   KEGG R04566

9. (3R)-3-Hydroxypalmitoyl-[acyl-carrier-protein] hydro-lyase, EC 2.3.1.85, 2.3.1.86, 4.2.1.59, 4.2.1.61
   H2O + trans-Tetradec-2-enoyl-[acp] ⇌ (3R)-3-Hydroxytetradecanoyl-[acyl-carrier protein]  (intracellular)
   Genes: MADAR_567
   KEGG R04568

10. (3R)-3-Hydroxydodecanoyl-[acyl-carrier-protein]:NADP+ oxidoreductase, EC 1.1.1.100, 2.3.1.85, 2.3.1.86
   H(+) + 3-Oxododecanoyl-[acp] + NADPH ⇌ (R)-3-Hydroxydodecanoyl-[acp] + NADP(+)  (intracellular)
   Genes: MADAR_548
   KEGG R04964

11. (3R)-3-Hydroxybutanoyl-[acyl-carrier-protein] hydro-lyase, EC 2.3.1.85, 2.3.1.86, 4.2.1.58, 4.2.1.59, 4.2.1.60, 4.2.1.61
   H2O + trans-Dodec-2-enoyl-[acp] ⇌ (R)-3-Hydroxydodecanoyl-[acp]  (intracellular)
   Genes: MADAR_567
   KEGG R04965

12. (3R)-3-Hydroxydecanoyl-[acyl-carrier-protein]:NADP+ oxidoreductase, EC 1.1.1.100, 2.3.1.85, 2.3.1.86
   H(+) + 3-Oxodecanoyl-[acp] + NADPH ⇌ (3R)-3-Hydroxydecanoyl-[acyl-carrier protein] + NADP(+)  (intracellular)
   Genes: MADAR_548
   KEGG R04534

13. (3R)-3-Hydroxybutanoyl-[acyl-carrier-protein] hydro-lyase, EC 2.3.1.85, 2.3.1.86, 4.2.1.58, 4.2.1.59, 4.2.1.60, 4.2.1.61
   H2O + trans-Dec-2-enoyl-[acp] ⇌ (3R)-3-Hydroxydecanoyl-[acyl-carrier protein]  (intracellular)
   Genes: MADAR_567
   KEGG R04535

14. (3R)-3-Hydroxyoctanoyl-[acyl-carrier-protein]:NADP+ oxidoreductase, EC 1.1.1.100, 2.3.1.85, 2.3.1.86
   H(+) + 3-Oxooctanoyl-[acp] + NADPH ⇌ (3R)-3-Hydroxyoctanoyl-[acyl-carrier protein] + NADP(+)  (intracellular)
   Genes: MADAR_548
   KEGG R04536

15. (3R)-3-Hydroxybutanoyl-[acyl-carrier-protein] hydro-lyase, EC 2.3.1.85, 2.3.1.86, 4.2.1.58, 4.2.1.59, 4.2.1.61
   H2O + trans-Oct-2-enoyl-[acp] ⇌ (3R)-3-Hydroxyoctanoyl-[acyl-carrier protein]  (intracellular)
   Genes: MADAR_567
   KEGG R04537

16. (3R)-3-Hydroxyhexanoyl-[acyl-carrier-protein]:NADP+ oxidoreductase, EC 1.1.1.100, 2.3.1.85, 2.3.1.86
   H(+) + 3-Oxohexanoyl-[acp] + NADPH ⇌ (R)-3-Hydroxyhexanoyl-[acp] + NADP(+)  (intracellular)
   Genes: MADAR_548
   KEGG R04953

17. (3R)-3-Hydroxybutanoyl-[acyl-carrier-protein] hydro-lyase, EC 2.3.1.85, 2.3.1.86, 4.2.1.58, 4.2.1.59
   H2O + trans-Hex-2-enoyl-[acp] ⇌ (R)-3-Hydroxyhexanoyl-[acp]  (intracellular)
   Genes: MADAR_567
   KEGG R04954

18. (3R)-3-Hydroxybutanoyl-[acyl-carrier protein]:NADP+ oxidoreductase, EC 1.1.1.100, 2.3.1.85, 2.3.1.86
   H(+) + acetoacetyl-[acyl-carrier protein] + NADPH ⇌ NADP(+) + (3R)-3-Hydroxybutanoyl-[acyl-carrier protein]  (intracellular)
   Genes: MADAR_548
   KEGG R04533

19. (3R)-3-Hydroxybutanoyl-[acyl-carrier-protein] hydro-lyase, EC 4.2.1.58, 4.2.1.59
   H2O + But-2-enoyl-[acyl-carrier protein] ⇌ (3R)-3-Hydroxybutanoyl-[acyl-carrier protein]  (intracellular)
   Genes: MADAR_567
   KEGG R04428

20. Tetradecanoyl-[acyl-carrier protein]:malonyl-CoA C-acyltransferase(decarboxylating, oxoacyl- and enoyl-reducing and thioester-hydrolysing), EC 1.3.1.10, 2.3.1.85
   H(+) + trans-Tetradec-2-enoyl-[acp] + NADPH ⇌ NADP(+) + myristoyl-[acyl-carrier protein]  (intracellular)
   Genes: MADAR_079
   KEGG R04967

21. Tetradecanoyl-[acyl-carrier protein]:malonyl-[acyl-carrier-protein] C-acyltransferase (decarboxylating), EC 2.3.1.179, 2.3.1.180, 2.3.1.41, 2.3.1.85, 2.3.1.86
   CO(2) + 3-oxopalmitoyl-[acyl-carrier protein] + holo-[acyl-carrier protein] ⇌ carboxyacetyl-[acyl-carrier protein] + myristoyl-[acyl-carrier protein]  (intracellular)
   Genes: MADAR_533
   KEGG R04968

22. Acyl-[acyl-carrier-protein]:malonyl-[acyl-carrier-protein] C-acyltransferase (decarboxylating), EC 2.3.1.179, 2.3.1.180, 2.3.1.41, 2.3.1.85, 2.3.1.86
   acetyl-[acyl-carrier protein] + carboxyacetyl-[acyl-carrier protein] ⇌ acetoacetyl-[acyl-carrier protein] + CO(2) + holo-[acyl-carrier protein]  (intracellular)
   Genes: MADAR_501 or MADAR_533
   KEGG R04355

23. acetyl-CoA:[acyl-carrier-protein] S-acetyltransferase, EC 2.3.1.179, 2.3.1.180, 2.3.1.38, 2.3.1.41, 2.3.1.85, 2.3.1.86
   CoA + acetyl-[acyl-carrier protein] ⇌ acetyl-CoA(4-) + holo-[acyl-carrier protein]  (intracellular)
   Genes: MADAR_501
   KEGG R01624

24. dodecanoyl-[acyl-carrier-protein]:malonyl-[acyl-carrier-protein] C-acyltransferase (decarboxylating), EC 2.3.1.179, 2.3.1.180, 2.3.1.41, 2.3.1.85, 2.3.1.86
   CO(2) + 3-Oxotetradecanoyl-[acp] + holo-[acyl-carrier protein] ⇌ carboxyacetyl-[acyl-carrier protein] + a dodecanoyl-[acp]  (intracellular)
   Genes: MADAR_533
   KEGG R04726

25. Dodecanoyl-[acyl-carrier protein]:malonyl-CoA C-acyltransferase(decarboxylating, oxoacyl- and enoyl-reducing), EC 1.3.1.9, 2.3.1.86
   H(+) + NADH(2-) + trans-Dodec-2-enoyl-[acp] ⇌ a dodecanoyl-[acp] + NAD(+)  (intracellular)
   Genes: MADAR_079
   KEGG R04724

26. Dodecanoyl-[acyl-carrier protein]: malonyl-CoA C-acyltransferase(decarboxylating, oxoacyl- and enoyl-reducing and thioester-hydrolysing), EC 1.3.1.10, 2.3.1.85
   H(+) + trans-Dodec-2-enoyl-[acp] + NADPH ⇌ NADP(+) + a dodecanoyl-[acp]  (intracellular)
   Genes: MADAR_079
   KEGG R04725

27. Decanoyl-[acyl-carrier protein]:malonyl-CoA C-acyltransferase(decarboxylating, oxoacyl- and enoyl-reducing and thioester-hydrolysing), EC 1.3.1.10, 2.3.1.85
   H(+) + trans-Dec-2-enoyl-[acp] + NADPH ⇌ decanoyl-[acyl-carrier protein] + NADP(+)  (intracellular)
   Genes: MADAR_079
   KEGG R04962

28. Decanoyl-[acyl-carrier protein]:malonyl-[acyl-carrier-protein] C-acyltransferase (decarboxylating), EC 2.3.1.179, 2.3.1.180, 2.3.1.41, 2.3.1.85, 2.3.1.86
   CO(2) + 3-Oxododecanoyl-[acp] + holo-[acyl-carrier protein] ⇌ decanoyl-[acyl-carrier protein] + carboxyacetyl-[acyl-carrier protein]  (intracellular)
   Genes: MADAR_533
   KEGG R04963

29. Decanoyl-[acyl-carrier protein]:malonyl-CoA C-acyltransferase(decarboxylating, oxoacyl- and enoyl-reducing), EC 1.3.1.9, 2.3.1.86
   H(+) + NADH(2-) + trans-Dec-2-enoyl-[acp] ⇌ decanoyl-[acyl-carrier protein] + NAD(+)  (intracellular)
   Genes: MADAR_079
   KEGG R04961

30. Tetradecanoyl-[acyl-carrier protein]:malonyl-CoA C-acyltransferase(decarboxylating, oxoacyl- and enoyl-reducing), EC 1.3.1.9, 2.3.1.86
   H(+) + NADH(2-) + trans-Tetradec-2-enoyl-[acp] ⇌ myristoyl-[acyl-carrier protein] + NAD(+)  (intracellular)
   Genes: MADAR_079
   KEGG R04966

31. Octanoyl-[acyl-carrier protein]:malonyl-CoA C-acyltransferase(decarboxylating, oxoacyl- and enoyl-reducing), EC 1.3.1.9, 2.3.1.86
   H(+) + NADH(2-) + trans-Oct-2-enoyl-[acp] ⇌ NAD(+) + octanoyl-[acyl-carrier protein]  (intracellular)
   Genes: MADAR_079
   KEGG R04958

32. Hexanoyl-[acyl-carrier protein]:malonyl-CoA C-acyltransferase(decarboxylating, oxoacyl- and enoyl-reducing), EC 1.3.1.9, 2.3.1.86
   H(+) + NADH(2-) + trans-Hex-2-enoyl-[acp] ⇌ Hexanoyl-[acp] + NAD(+)  (intracellular)
   Genes: MADAR_079
   KEGG R04955

33. hexanoyl-[acyl-carrier protein]:malonyl-[acyl-carrier-protein] C-acyltransferase (decarboxylating), EC 2.3.1.179, 2.3.1.180, 2.3.1.41, 2.3.1.85, 2.3.1.86
   CO(2) + 3-Oxooctanoyl-[acp] + holo-[acyl-carrier protein] ⇌ carboxyacetyl-[acyl-carrier protein] + Hexanoyl-[acp]  (intracellular)
   Genes: MADAR_533
   KEGG R04957

34. Hexanoyl-[acyl-carrier protein]:oxoacyl- and enoyl-reducing and thioester-hydrolysing), EC 1.3.1.10, 2.3.1.85
   H(+) + trans-Hex-2-enoyl-[acp] + NADPH ⇌ Hexanoyl-[acp] + NADP(+)  (intracellular)
   Genes: MADAR_079
   KEGG R04956

35. Octanoyl-[acyl-carrier protein]:malonyl-CoA C-acyltransferase(decarboxylating, oxoacyl- and enoyl-reducing and thioester-hydrolysing), EC 1.3.1.10, 2.3.1.85
   H(+) + trans-Oct-2-enoyl-[acp] + NADPH ⇌ NADP(+) + octanoyl-[acyl-carrier protein]  (intracellular)
   Genes: MADAR_079
   KEGG R04959

36. Butyryl-[acyl-carrier protein]:malonyl-CoA C-acyltransferase(decarboxylating, oxoacyl- and enoyl-reducing and thioester-hydrolysing), EC 1.3.1.10
   H(+) + But-2-enoyl-[acyl-carrier protein] + NADPH ⇌ Butyryl-[acp] + NADP(+)  (intracellular)
   Genes: MADAR_079
   KEGG R04430

37. butyryl-[acyl-carrier protein]:malonyl-[acyl-carrier-protein] C-acyltransferase (decarboxylating), EC 2.3.1.179, 2.3.1.180, 2.3.1.41, 2.3.1.85, 2.3.1.86
   CO(2) + 3-Oxohexanoyl-[acp] + holo-[acyl-carrier protein] ⇌ carboxyacetyl-[acyl-carrier protein] + Butyryl-[acp]  (intracellular)
   Genes: MADAR_533
   KEGG R04952

38. Butyryl-[acyl-carrier protein]:malonyl-CoA C-acyltransferase(decarboxylating, oxoacyl- and enoyl-reducing), EC 1.3.1.9, 2.3.1.86
   H(+) + NADH(2-) + But-2-enoyl-[acyl-carrier protein] ⇌ Butyryl-[acp] + NAD(+)  (intracellular)
   Genes: MADAR_079
   KEGG R04429

39. Octanoyl-[acyl-carrier protein]:malonyl-[acyl-carrier-protein] C-acyltransferase (decarboxylating), EC 2.3.1.179, 2.3.1.180, 2.3.1.41, 2.3.1.85, 2.3.1.86
   CO(2) + 3-Oxodecanoyl-[acp] + holo-[acyl-carrier protein] ⇌ carboxyacetyl-[acyl-carrier protein] + octanoyl-[acyl-carrier protein]  (intracellular)
   Genes: MADAR_533
   KEGG R04960

40. Malonyl-CoA:[acyl-carrier-protein] S-malonyltransferase, EC 2.3.1.0, 2.3.1.39, 2.3.1.85, 2.3.1.86
   CoA + carboxyacetyl-[acyl-carrier protein] ⇌ malonyl-CoA(5-) + holo-[acyl-carrier protein]  (intracellular)
   Genes: MADAR_259
   KEGG R01626

41. Acetyl-CoA:carbon-dioxide ligase (ADP-forming), EC 6.4.1.2
   H(+) + malonyl-CoA(5-) + ADP + phosphate ⇌ acetyl-CoA(4-) + ATP + bicarbonate  (intracellular)
   Genes: MADAR_201 or MADAR_237 or MADAR_238 or MADAR_457
   KEGG R00742